AGORA2 Lactobacillus helveticus R0052: Urea cycle
Organism: Lactobacillus helveticus R0052
4 reactions and 5 genes.
Reactions are grouped by the subsystem they have in other AGORA2 strains.

1. L-Glutamate 5-Semialdehyde Dehydratase (Spontaneous) (G5SADs)
   L-Glutamate 5-semialdehyde -> 1-Pyrroline-5-carboxylate + H2O + H+  (cytoplasm)
   Rhea 28237; KEGG R03314; MetaNetX MNXR99897

2. ornithine carbamoyltransferase (OCBT), EC 2.1.3.3
   Carbamoyl phosphate + Ornithine <-> L-citrulline + H+ + phosphate  (cytoplasm)
   Genes: 880633.7.1407_21.peg
   MetaNetX MNXR51003

3. Ornithine Decarboxylase (ORNDC), EC 4.1.1.17
   H+ + Ornithine -> CO2 + Putrescine  (cytoplasm)
   Genes: AADV52_RS03555 or R0052_RS05875 or lysA or R0052_RS06605
   Rhea 22967; KEGG R00670; MetaNetX MNXR102209

4. Spermidine Synthase (SPMS), EC 2.5.1.16
   S-Adenosylmethioninamine + Putrescine -> 5-Methylthioadenosine + H+ + Spermidine  (cytoplasm)
   KEGG R01920; MetaNetX MNXR95860

Genes: 880633.7.1407_21.peg, AADV52_RS03555, R0052_RS05875, lysA, R0052_RS06605